JX_bin_31_pep (JianfengLiu1/Biohydrogen_GEMs_iMeta): Lysine biosynthesis
Organism: an organism or community that the file does not name
4 reactions and 2 genes.
The model file names no subsystems; reactions are grouped by the subsystem or pathway that their identifiers have in BiGG, VMH, KEGG or MetaCyc, so a group may be only a fragment of its pathway.

1. Dihydrodipicolinate reductase (NADH) reversible, EC 1.3.1.26
   2,3-Dihydrodipicolinate + H+ + Nicotinamide adenine dinucleotide - reduced -> Nicotinamide adenine dinucleotide + 2,3,4,5-Tetrahydrodipicolinate  (cytosol)
   Genes: JX_bin_31_GM000258

2. L-2,3,4,5-tetrahydrodipicolinate N2-acetyltransferase, EC 2.3.1.-, 2.3.1.89
   Acetyl-CoA + H2O + 2,3,4,5-Tetrahydrodipicolinate <-> Coenzyme A + N-Acetyl-L-2-amino-6-oxopimelate  (cytosol)

3. E N-acetyl-L,L-diaminopimelate aminotransferase, EC 2.6.1.-
   L-Glutamate + N-Acetyl-L-2-amino-6-oxopimelate <-> 2-Oxoglutarate + N6-Acetyl-LL-2,6-diaminoheptanedioate  (cytosol)
   Genes: JX_bin_31_GM001092

4. N-acetyl-L,L-diaminopimelate deacetylase, EC 3.5.1.47
   H2O + N6-Acetyl-LL-2,6-diaminoheptanedioate <-> LL-2,6-Diaminoheptanedioate + Acetate  (cytosol)